One subsystem of Model Exported from COBRA Toolbox (hongzhonglu/yeast_GEM_multi_omics_analysis), a genome-scale metabolic model of Saccharomyces cerevisiae S288C: 9 reactions and 10 genes.

1. 2-dehydropantoate 2-reductase
   2-dehydropantoate + H+ + NADPH => (R)-pantoate + NADP(+)  (cytoplasm)
   Genes: PAN5 [YHR063C]

2. pantothenate synthase
   (R)-pantoate + ATP + beta-alanine => (R)-pantothenate + AMP + diphosphate + H+  (cytoplasm)
   Genes: PAN6 [YIL145C]

3. pantothenate kinase
   (R)-pantothenate + ATP => (R)-4'-phosphopantothenic acid + ADP + H+  (cytoplasm)
   Genes: CAB1 [YDR531W]

4. phosphopantothenate-cysteine ligase
   (R)-4'-phosphopantothenic acid + CTP + L-cysteine => CMP + diphosphate + H+ + N-[(R)-4-phosphonopantothenoyl]-L-cysteine  (cytoplasm)
   Genes: CAB2 [YIL083C]

5. phosphopantothenoylcysteine decarboxylase
   H+ + N-[(R)-4-phosphonopantothenoyl]-L-cysteine => carbon dioxide + pantetheine 4'-phosphate  (cytoplasm)
   Genes: CAB3 [YKL088W] and SIS2 [YKR072C] and VHS3 [YOR054C]

6. pantetheine-phosphate adenylyltransferase
   ATP + H+ + pantetheine 4'-phosphate => 3'-dephospho-CoA + diphosphate  (cytoplasm)
   Genes: CAB4 [YGR277C]

7. dephospho-CoA kinase
   3'-dephospho-CoA + ATP => ADP + coenzyme A + H+  (cytoplasm)
   Genes: CAB5 [YDR196C]

8. 3-methyl-2-oxobutanoate hydroxymethyltransferase
   3-methyl-2-oxobutanoate + 5,10-methylenetetrahydrofolate + H2O => 2-dehydropantoate + THF  (cytoplasm)
   Genes: ECM31 [YBR176W]

9. panthetheine-phosphate adenylyltransferase
   ATP + H+ + pantetheine 4'-phosphate => 3'-dephospho-CoA + diphosphate  (cytoplasm)

Genes: PAN5, ECM31, CAB4, CAB1, PAN6, CAB2, CAB3, SIS2, VHS3, CAB5

Subsystem: Pantothenate and coa biosynthesis